RNA degradation - Rickettsia amblyommatis GAT-30V
KEGG pathway ram03018
Organism: Rickettsia amblyommatis GAT-30V (Prokaryotes > Bacteria > Alphaproteobacteria > Rickettsia)
The steps and any description are KEGG's general ones. This genome's genes are matched to them by orthology.
Class: Genetic Information Processing > Folding, sorting and degradation

[Genes]
MCE_04230: polyribonucleotide nucleotidyltransferase [K00962; EC 2.7.7.8]
MCE_00855: poly(A) polymerase [K00970; EC 2.7.7.19]
rho (MCE_04465): transcription termination factor Rho [K03628]
dnaK (MCE_01870): molecular chaperone DnaK [K04043]
groEL (MCE_06360): chaperonin GroEL [K04077; EC 5.6.1.7]
MCE_02410: ribonuclease E [K08300; EC 3.1.26.12]
MCE_02285: putative (di)nucleoside polyphosphate hydrolase [K08311; EC 3.6.1.-]
MCE_03975: ribonuclease J [K12574; EC 3.1.-.-]
